RA8 (SystemsBioinformatics/pub-data): heme b biosynthesis II (anaerobic)
Organism: Pseudomonas putida KT2440
3 reactions and 4 genes.

1. ferrochelatase;protoporphyrin ferrochelatase;deferrochelatase, EC 4.99.1.1
   ferroheme b + 2 H+ ⇌ Fe2+ + protoporphyrin IX  (system)
   Genes: PP_0744 or PP_3248

2. uroporphyrinogen decarboxylase;uroporphyrinogen-III decarboxylase;uroporphyrinogen III decarboxylase, EC 4.1.1.37
   4 H+ + uroporphyrinogen-III → 4 CO2 + coproporphyrinogen III  (system)
   Genes: PP_5074

3. coproporphyrinogen III dehydrogenase;coproporphyrinogen dehydrogenase, EC 1.3.98.3
   coproporphyrinogen III + 2 S-adenosyl-L-methionine → 2 CO2 + 2 5'-deoxyadenosine + 2 L-methionine + protoporphyrinogen IX  (system)
   Genes: PP_4264

Genes: PP_0744, PP_3248, PP_5074, PP_4264